EMBL GEMs Granulicatella elegans ATCC 700633: Oxidative Phosphorylation
Organism: Granulicatella elegans ATCC 700633
6 reactions and 3 genes.
The model file names no subsystems; reactions are grouped by the subsystem or pathway that their identifiers have in BiGG, VMH, KEGG or MetaCyc, so a group may be only a fragment of its pathway.

1. Calcium transport via ABC system, EC 3.6.3.8
   ATP [cytosol] + H2O [cytosol] + Calcium [extracellular space] -> ADP [cytosol] + Calcium [cytosol] + H+ [cytosol] + Phosphate [cytosol]
   Genes: WP_006703767.1

2. Cytochrome oxidase bd (ubiquinol-8: 2 protons)
   2 H+ [cytosol] + 0.5 O2 [cytosol] + Ubiquinol-8 [cytosol] -> H2O [cytosol] + Ubiquinone-8 [cytosol] + 2 H+ [extracellular space]

3. Cytochrome oxidase bo3 (ubiquinol-8: 4 protons) (periplasm)
   4 H+ [cytosol] + 0.5 O2 [cytosol] + Ubiquinol-8 [cytosol] -> H2O [cytosol] + Ubiquinone-8 [cytosol] + 4 H+ [periplasm]

4. Formate dehydrogenase (quinone-8: 2 protons), EC 1.2.2.1
   Formate [cytosol] + 3 H+ [cytosol] + Ubiquinone-8 [cytosol] -> CO2 [cytosol] + Ubiquinol-8 [cytosol] + 2 H+ [extracellular space]

5. NADPH Quinone Reductase (Ubiquinone-8)
   H+ + NADPH + Ubiquinone-8 -> NADP+ + Ubiquinol-8  (cytosol)
   Genes: WP_006702968.1

6. Thioredoxin reductase (NADPH), EC 1.8.1.9
   H+ + NADPH + Oxidized thioredoxin -> NADP+ + Reduced thioredoxin  (cytosol)
   Genes: WP_040507591.1